Reactions with no subsystem in Enterococcus faecalis TX1302
Subsystem of AGORA2 Enterococcus faecalis TX1302, a genome-scale metabolic model of Enterococcus faecalis TX1302, version 2.01. It holds 11 reactions and 11 genes.

reaction | equation | compartment | EC | gene rule | PMID
ATPS4: ATP synthase (four protons for one ATP) | ADP [cytosol] + 4 proton [extracellular space] + hydrogenphosphate [cytosol] => ATP [cytosol] + Water [cytosol] + 3 proton [cytosol] | several | 3.6.3.14 | HMPREF9516_RS09955 and unknown genes and HMPREF9516_RS09950 and HMPREF9516_RS09965 and unknown genes and HMPREF9516_RS09960 and HMPREF9516_RS09945 | -
CYTBD: cytochrome oxidase bd (ubiquinol-8: 2 protons) | 2 proton [cytosol] + 0.5 O2 [cytosol] + Ubiquinol-8 [cytosol] => Water [cytosol] + 2 proton [extracellular space] + Ubiquinone-8 [cytosol] | several | 1.10.3.14 | (HMPREF9516_RS11310 and HMPREF9516_RS11305) or unknown genes and HMPREF9516_RS11315 and unknown gene and HMPREF9516_RS11320 and unknown gene) | -
FRDO: frdo | Reduced ferredoxin + Nicotinamide adenine dinucleotide phosphate => Oxidized ferredoxin + proton + Nicotinamide adenine dinucleotide phosphate - reduced | cytosol | 1.18.1.2 | - | -
HYD1: hydrogenase (ubiquinone-8: 2 protons) | Hydrogen [cytosol] + 2 proton [cytosol] + Ubiquinone-8 [cytosol] => 2 proton [extracellular space] + Ubiquinol-8 [cytosol] | several | 1.12.99.6 | unknown genes and HMPREF9516_RS11305 and unknown genes | -
NADH5: NADH dehydrogenase (ubiquinone-8 ) | proton + Nicotinamide adenine dinucleotide - reduced + Ubiquinone-8 => Nicotinamide adenine dinucleotide + Ubiquinol-8 | cytosol | 1.6.5.3 | HMPREF9516_RS11335 or HMPREF9516_RS04160 | -
CYTBD2: cytochrome oxidase bd (menaquinol-8: 2 protons) | 2 proton [cytosol] + Menaquinol 8 [cytosol] + 0.5 O2 [cytosol] => Water [cytosol] + 2 proton [extracellular space] + Menaquinone 8 [cytosol] | several | 1.10.3.12 | HMPREF9516_RS11305 or HMPREF9516_RS11310 | -
NADH10: NADH dehydrogenase (menaquinone-8 & 0 protons) | proton + Menaquinone 8 + Nicotinamide adenine dinucleotide - reduced => Menaquinol 8 + Nicotinamide adenine dinucleotide | cytosol | 1.6.5.3 | HMPREF9516_RS04160 or HMPREF9516_RS11335 | -
TMAOR1: Trimethylamine N-oxide reductase (menaquinol 8) | proton + Menaquinol 8 + Trimethylamine N-oxide => Water + Menaquinone 8 + trimethylamine | cytosol | 1.6.6.9 | - | -
bio1 | 0.0079397 10-Formyltetrahydrofolate + 0.0079397 2-Demethylmenaquinone 8 + 0.0079397 5-Methyltetrahydrofolate + 0.0079397 acyl carrier protein + 0.0018061 Peptidoglycan polymer (n subunits) + 0.0079397 Adenosylcobalamin + 0.0018061 Anteisoheptadecanoyllipoteichoic acid (n=24), linked, unsubstituted + 0.0018061 Anteisoheptadecanoyllipoteichoic acid (n=24), linked, N-acetyl-D-glucosamine + 0.0018061 Anteisoheptadecanoyllipoteichoic acid (n=24), linked, D-alanine substituted + 0.0018061 Anteisoheptadecanoyllipoteichoic acid (n=24), linked, glucose substituted + 0.26756 L-alanine + 0.0079397 S-Adenosyl-L-methionine + 0.1934 L-arginine + 0.14833 L-asparagine + 0.14833 L-aspartate + 41.2914 ATP + 0.0079397 calcium(2+) + 0.0079397 Chloride + 0.0085871 cardiolipin (tetraoctadecanoyl, n-C18:0) + 0.0085871 cardiolipin (14-methyl-hexadecanoyl, anteiso-C17) + 0.0085871 cardiolipin (15-methyl-hexadecanoyl, iso-C17) + 0.0079397 Coenzyme A + 0.0079397 Co2+ + 0.026124 CTP + 0.0079397 Cu2+ + 0.056954 L-cysteine + 0.016798 dATP + 0.010079 dCTP + 0.010079 dGTP + DNA replication + 0.016798 dTTP + 0.0079397 Flavin adenine dinucleotide oxidized + 0.0079397 Fe2+ + 0.0079397 Fe3+ + 0.261 L-glutamine + 0.261 L-glutamate + 0.40933 Glycine + 0.0018061 glycerol teichoic acid (n=45), linked, unsubstituted + 0.0018061 glycerol teichoic acid (n=45), linked, D-ala substituted + 0.0018061 glycerol teichoic acid (n=45), linked, glucose substituted + 0.0079397 Reduced glutathione + 0.042403 GTP + 41.257 proton + 0.081948 L-histidine + 0.0018061 Isoheptadecanoyllipoteichoic acid (n=24), linked, unsubstituted + 0.0018061 Isoheptadecanoyllipoteichoic acid (n=24), linked, N-acetyl-D-glucosamine + 0.0018061 Isoheptadecanoyllipoteichoic acid (n=24), linked, D-alanine substituted + 0.0018061 Isoheptadecanoyllipoteichoic acid (n=24), linked, glucose substituted + 0.27043 L-isoleucine + 0.0079397 potassium + 0.34746 L-leucine + 0.3237 L-lysine + 0.1135 L-methionine + 0.0079397 magnesium + 0.0079397 Mn2+ + 0.0079397 Menaquinone 8 + 0.0079397 Nicotinamide adenine dinucleotide + 0.0079397 Nicotinamide adenine dinucleotide phosphate + 0.0085871 phosphatidylethanolamine (dioctadecanoyl, n-C18:0) + 0.0085871 Phosphatidylethanolamine (14-methyl-hexadecanoyl, anteiso-C17) + 0.0085871 Phosphatidylethanolamine (15-methyl-hexadecanoyl, iso-C17) + 0.0085871 Phosphatidylglycerol (dioctadecanoyl, n-C18:0) + 0.0085871 Phosphatidylglycerol (14-methyl-hexadecanoyl, anteiso-C17) + 0.0085871 Phosphatidylglycerol (15-methyl-hexadecanoyl, iso-C17) + 0.17619 L-phenylalanine + 0.0079397 Protoheme + 0.16103 L-proline + Protein biosynthesis + 0.0079397 Putrescine + 0.0079397 Pyridoxal 5-phosphate + 0.0079397 Ubiquinone-8 + 0.0079397 Riboflavin + RNA transcription + 0.21675 L-serine + 0.0079397 Siroheme + 0.0079397 sulfate + 0.0079397 Spermidine + 0.0018061 Stearoyllipoteichoic acid (n=24), linked, unsubstituted + 0.0018061 Stearoyllipoteichoic acid (n=24), linked, N-acetyl-D-glucosamine + 0.0018061 Stearoyllipoteichoic acid (n=24), linked, D-alanine substituted + 0.0018061 Stearoyllipoteichoic acid (n=24), linked, glucose substituted + 0.0018061 minor teichoic acid (acetylgalactosamine glucose phosphate, n=30) + 0.0079397 5,6,7,8-Tetrahydrofolate + 0.0079397 Thiamine diphosphate + 0.18684 L-threonine + 0.054496 L-tryptophan + 0.11104 L-tyrosine + 0.0018061 Undecaprenyl diphosphate + 0.028225 UTP + 0.30772 L-valine + 0.0079397 Zinc => 0.0072242 Peptidoglycan polymer (n-1 subunits) + 41.257 ADP + 0.0079397 apoprotein + Produced biomass + 0.0079397 Cobinamide + 0.0079397 5,6-Dimethylbenzimidazole + 45.354 Water + 41.2491 hydrogenphosphate + 0.1849 Diphosphate | cytosol | - | - | -
NADH9: NADH dehydrogenase (demethylmenaquinone-8 & 0 protons) | 2-Demethylmenaquinone 8 + proton + Nicotinamide adenine dinucleotide - reduced => 2-Demethylmenaquinol 8 + Nicotinamide adenine dinucleotide | cytosol | 1.6.5.3 | HMPREF9516_RS04160 or HMPREF9516_RS11335 | -
TMAOR2: Trimethylamine N-oxide reductase (demethylmenaquinol 8) | 2-Demethylmenaquinol 8 + proton + Trimethylamine N-oxide => 2-Demethylmenaquinone 8 + Water + trimethylamine | cytosol | 1.6.6.9 | - | -

Genes: HMPREF9516_RS09955, HMPREF9516_RS09950, HMPREF9516_RS09965, HMPREF9516_RS09960, HMPREF9516_RS09945, HMPREF9516_RS11310, HMPREF9516_RS11305, HMPREF9516_RS11315, HMPREF9516_RS11320, HMPREF9516_RS04160, HMPREF9516_RS11335